# Tyrosine Biosynthesis (PW327415)

Organism: Bacteroides pyogenes DSM 20611 = JCM 6294
Category: Metabolic
Propagated by homology from PW000806

## Description
Tyrosine is one of the amino acid used in protein synthesis. The tyrosine biosynthesis pathways is connected with the chorismate biosynthesis pathway. Chorismate biosynthesis produce the chorismate, which can further be converted to prephenate by T-protein. Combined with cofactor, NAD, prephenate has been further converted to 4-Hydroxyphenylpyruvic acid by T-protein with generated NADH and carbon dioxide. Tyrosine aminotransferase catalyzes 4-Hydroxyphenylpyruvic acid to tyrosine, and also converts glutamic acid to oxoglutaric acid. Tyrosine will be further catalyzed into various molecules such as 2-iminoacetate, p-Cresol, 5'Deoxyadenosine and L-Methionine; or it will be exported from cell via the lysine exporter.